# Metabolic pathways - Serratia quinivorans (part 6 of 10)
KEGG pathway squ01100
Organism: Serratia quinivorans (Prokaryotes > Bacteria > Enterobacteria > Serratia)
Projected from a reference pathway through KEGG orthologs, so not all of it need apply to this organism.
Only part of this genome's gene assignments is listed here.

NAD biosynthesis, tryptophan => quinolinate => NAD (module M00912, partly present):
6. 2-Amino-3-carboxymuconate semialdehyde <=> Quinolinate. Quinolinate + H2O <=> 2-Amino-3-carboxymuconate semialdehyde (R04293). Non-enzymatic.
7. Quinolinate <=> Nicotinate D-ribonucleotide. Reaction R03348 (nadC), as in step 3 of module M00115.
8. Nicotinate D-ribonucleotide <=> Deamino-NAD+. Reaction R03005 (nadD, nadR), as in step 4 of module M00115.
9. Deamino-NAD+ <=> NAD+. Reaction R00257 (E4343_22485), as in step 5 of module M00115.

Ascorbate degradation, ascorbate => D-xylulose-5P (module M00550, partly present):
1. Ascorbate <=> L-Ascorbate 6-phosphate. Protein N(pi)-phospho-L-histidine + Ascorbate <=> Protein histidine + L-Ascorbate 6-phosphate (R07671, EC 2.7.1.194). Catalysed by ascorbate PTS system EIIA or EIIAB component: E4343_04890; ascorbate PTS system EIIB component: E4343_04870.
2. L-Ascorbate 6-phosphate <=> 3-Dehydro-L-gulonate 6-phosphate. Reaction R07677.
3. 3-Dehydro-L-gulonate 6-phosphate <=> L-Xylulose 5-phosphate. 3-Dehydro-L-gulonate 6-phosphate + H+ <=> L-Xylulose 5-phosphate + CO2 (R07125, EC 4.1.1.85). Catalysed by 3-dehydro-L-gulonate-6-phosphate decarboxylase: ulaD (E4343_20705).
4. L-Xylulose 5-phosphate <=> L-Ribulose 5-phosphate. L-Ribulose 5-phosphate <=> L-Xylulose 5-phosphate (R03244, EC 5.1.3.22). Catalysed by L-ribulose-5-phosphate 3-epimerase: E4343_20700.
5. L-Ribulose 5-phosphate <=> D-Xylulose 5-phosphate (R05850, EC 5.1.3.4). Catalysed by L-ribulose-5-phosphate 4-epimerase: araD (E4343_02890), araD (E4343_20695).

Galacturonate degradation, bacteria, galacturonate => pyruvate + glyceraldehyde-3P (module M00631, partly present):
1. D-Galacturonate <=> D-Tagaturonate (R01983, EC 5.3.1.12). Catalysed by glucuronate isomerase: uxaC.
2. D-Tagaturonate <=> D-Altronate. Reaction R02555.
3. D-Altronate <=> 2-Dehydro-3-deoxy-D-gluconate. D-Altronate <=> 2-Dehydro-3-deoxy-D-gluconate + H2O (R01540, EC 4.2.1.7). Catalysed by altronate hydrolase: E4343_19175.
4. 2-Dehydro-3-deoxy-D-gluconate <=> 2-Dehydro-3-deoxy-6-phospho-D-gluconate. Reaction R01541 (E4343_15975, E4343_17095), as in step 4 of module M00061.
5. 2-Dehydro-3-deoxy-6-phospho-D-gluconate <=> Pyruvate + D-Glyceraldehyde 3-phosphate. Reaction R05605 (E4343_02235, E4343_18285), as in step 5 of module M00061.

Cysteine biosynthesis, methionine => cysteine (module M00609, partly present):
1. L-Methionine <=> S-Adenosyl-L-methionine. Reaction R00177 (metK), as in step 1 of module M00034.
2. S-Adenosyl-L-methionine <=> S-Adenosyl-L-homocysteine. Reaction R10404.
3. S-Adenosyl-L-homocysteine <=> S-Ribosyl-L-homocysteine. S-Adenosyl-L-homocysteine + H2O <=> S-Ribosyl-L-homocysteine + Adenine (R00194, EC 3.2.2.9). Catalysed by adenosylhomocysteine nucleosidase: E4343_07940, mtnN.
4. S-Ribosyl-L-homocysteine <=> L-Homocysteine. S-Ribosyl-L-homocysteine <=> (S)-4,5-Dihydroxypentane-2,3-dione + L-Homocysteine (R01291, EC 4.4.1.21). Catalysed by S-ribosylhomocysteine lyase: luxS (E4343_12295).
5. L-Homocysteine <=> L-Cystathionine. Reaction R10305.
6. L-Cystathionine <=> L-Cysteine. Reaction R01001 (E4343_07990), as in step 2 of module M00338.

GABA (gamma-Aminobutyrate) shunt (module M00027, partly present):
1. L-Glutamate <=> 4-Aminobutanoate. Reaction R00261.
2. 4-Aminobutanoate <=> Succinate semialdehyde. 4-Aminobutanoate + 2-Oxoglutarate <=> Succinate semialdehyde + L-Glutamate (R01648, EC 2.6.1.19). Catalysed by 4-aminobutyrate aminotransferase: E4343_19245.
3. Succinate semialdehyde <=> Succinate. Succinate semialdehyde + NAD+ + H2O <=> Succinate + NADH + H+ (R00713, EC 1.2.1.16). Catalysed by succinate-semialdehyde dehydrogenase / glutarate-semialdehyde dehydrogenase: E4343_00545, E4343_03515, E4343_19250. Alternatively: Succinate semialdehyde + NADP+ + H2O <=> Succinate + NADPH + H+ (R00714, EC 1.2.1.16, 1.2.1.79). Catalysed by succinate-semialdehyde dehydrogenase / glutarate-semialdehyde dehydrogenase: E4343_00545, E4343_03515, E4343_19250.

C1-unit interconversion, prokaryotes (module M00140, partly present):
1. Tetrahydrofolate <=> 5,10-Methylenetetrahydrofolate. 5,10-Methylenetetrahydrofolate + Glycine + H2O <=> Tetrahydrofolate + L-Serine (R00945, EC 2.1.2.1). Catalysed by glycine hydroxymethyltransferase: E4343_22545.
2. 5,10-Methylenetetrahydrofolate <=> 5,10-Methenyltetrahydrofolate. 5,10-Methylenetetrahydrofolate + NADP+ <=> 5,10-Methenyltetrahydrofolate + NADPH (R01220, EC 1.5.1.5). Catalysed by methylenetetrahydrofolate dehydrogenase (NADP+) / methenyltetrahydrofolate cyclohydrolase: folD (E4343_10605).
3. 5,10-Methenyltetrahydrofolate <=> 10-Formyltetrahydrofolate. 5,10-Methenyltetrahydrofolate + H2O <=> 10-Formyltetrahydrofolate + H+ (R01655, EC 3.5.4.9). Catalysed by methylenetetrahydrofolate dehydrogenase (NADP+) / methenyltetrahydrofolate cyclohydrolase: folD.
4. 10-Formyltetrahydrofolate <=> Tetrahydrofolate. Reaction R00943.

Isoleucine biosynthesis, pyruvate => 2-oxobutanoate (module M00535, partly present):
1. Pyruvate <=> (R)-2-Methylmalate. Reaction R07399.
2. (R)-2-Methylmalate <=> 2-Methylmaleate. (R)-2-Methylmalate <=> 2-Methylmaleate + H2O (R03896, EC 4.2.1.35). Catalysed by 3-isopropylmalate/(R)-2-methylmalate dehydratase large subunit: leuC; 3-isopropylmalate/(R)-2-methylmalate dehydratase small subunit: leuD.
3. 2-Methylmaleate <=> D-erythro-3-Methylmalate. 2-Methylmaleate + H2O <=> D-erythro-3-Methylmalate (R03898, EC 4.2.1.35). Catalysed by 3-isopropylmalate/(R)-2-methylmalate dehydratase large subunit: leuC; 3-isopropylmalate/(R)-2-methylmalate dehydratase small subunit: leuD.
4. D-erythro-3-Methylmalate <=> 2-Oxobutanoate. 2-Oxobutanoate + CO2 + NADH + H+ <=> D-erythro-3-Methylmalate + NAD+ (R00994, EC 1.1.1.85). Catalysed by 3-isopropylmalate dehydrogenase: leuB.

Hydroxyproline degradation, trans-4-hydroxy-L-proline => 2-oxoglutarate (module M00948, partly present):
1. Hydroxyproline <=> cis-4-Hydroxy-D-proline. Reaction R03296.
2. cis-4-Hydroxy-D-proline <=> 1-Pyrroline-4-hydroxy-2-carboxylate. cis-4-Hydroxy-D-proline + Acceptor <=> 1-Pyrroline-4-hydroxy-2-carboxylate + Reduced acceptor (R11428, EC 1.5.99.-). Catalysed by D-hydroxyproline dehydrogenase subunit alpha: E4343_06970.
3. 1-Pyrroline-4-hydroxy-2-carboxylate <=> 2,5-Dioxopentanoate. 1-Pyrroline-4-hydroxy-2-carboxylate + H2O <=> 2,5-Dioxopentanoate + Ammonia (R02280, EC 3.5.4.22). Catalysed by 1-pyrroline-4-hydroxy-2-carboxylate deaminase: E4343_06995.
4. 2,5-Dioxopentanoate <=> 2-Oxoglutarate. 2,5-Dioxopentanoate + NADP+ + H2O <=> 2-Oxoglutarate + NADPH + H+ (R00264, EC 1.2.1.26). Catalysed by 2,5-dioxopentanoate dehydrogenase: E4343_07000.

GDP-DDmanHep biosynthesis, sedoheptulose-7P => GDP-DDmanHep (module M01028, partly present):
1. Sedoheptulose 7-phosphate <=> D-glycero-alpha-D-manno-Heptose 7-phosphate (R09769, EC 5.3.1.28). Catalysed by D-sedoheptulose 7-phosphate isomerase: lpcA.
2. D-glycero-alpha-D-manno-Heptose 7-phosphate <=> D-glycero-alpha-D-manno-Heptose 1,7-bisphosphate. Reaction R09770.
3. D-glycero-alpha-D-manno-Heptose 1,7-bisphosphate <=> D-glycero-alpha-D-manno-Heptose 1-phosphate. D-glycero-alpha-D-manno-Heptose 1,7-bisphosphate + H2O <=> D-glycero-alpha-D-manno-Heptose 1-phosphate + Orthophosphate (R09771, EC 3.1.3.83). Catalysed by D-glycero-D-manno-heptose 1,7-bisphosphate phosphatase: gmhB.
4. D-glycero-alpha-D-manno-Heptose 1-phosphate <=> GDP-D-glycero-alpha-D-manno-heptose. Reaction R09772.

Further reactions:
* 3-Hydroxypropionyl-CoA <=> Propenoyl-CoA. 3-Hydroxypropionyl-CoA <=> Propenoyl-CoA + H2O (R03045, EC 4.2.1.17). Catalysed by enoyl-CoA hydratase: E4343_00635; 3-hydroxyacyl-CoA dehydrogenase / enoyl-CoA hydratase / 3-hydroxybutyryl-CoA epimerase: fadJ; 3-hydroxyacyl-CoA dehydrogenase / enoyl-CoA hydratase / 3-hydroxybutyryl-CoA epimerase / enoyl-CoA isomerase: fadB.
* (3S)-Citramalyl-CoA <=> Acetyl-CoA + Pyruvate (R00237, EC 4.1.3.25). Catalysed by (S)-citramalyl-CoA lyase: E4343_00880.
* 2-Hydroxymuconate <=> gamma-Oxalocrotonate (R03966, EC 5.3.2.6). Catalysed by 4-oxalocrotonate tautomerase: E4343_06000, E4343_07655, E4343_17100.
* 4-Hydroxy-2-oxopentanoate <=> Pyruvate + Acetaldehyde. Acetaldehyde + Pyruvate <=> 4-Hydroxy-2-oxopentanoate (R00750, EC 4.1.3.39). Catalysed by 4-hydroxy 2-oxovalerate aldolase: dmpG (E4343_00890).
* Acetaldehyde <=> Acetyl-CoA. Acetaldehyde + CoA + NAD+ <=> Acetyl-CoA + NADH + H+ (R00228, EC 1.2.1.10). Catalysed by acetaldehyde dehydrogenase / alcohol dehydrogenase: adhE (E4343_02580); acetaldehyde dehydrogenase: E4343_00885.
* 2-Hydroxy-5-methyl-cis,cis-muconate <=> 2-Oxo-5-methyl-cis-muconate (R05389, EC 5.3.2.6). Catalysed by 4-oxalocrotonate tautomerase: E4343_06000, E4343_07655, E4343_17100.
* 3-Oxo-OPC8-CoA <=> OPC6-CoA. OPC6-CoA + Acetyl-CoA <=> CoA + 3-Oxo-OPC8-CoA (R07891, EC 2.3.1.16). Catalysed by acetyl-CoA acyltransferase: fadA, fadI.
* 3-Oxo-OPC6-CoA <=> OPC4-CoA. OPC4-CoA + Acetyl-CoA <=> CoA + 3-Oxo-OPC6-CoA (R07895, EC 2.3.1.16). Catalysed by acetyl-CoA acyltransferase: fadA, fadI.
* 3-Oxo-OPC4-CoA <=> (+)-7-Isojasmonic acid CoA. (+)-7-Isojasmonic acid CoA + Acetyl-CoA <=> CoA + 3-Oxo-OPC4-CoA (R07899, EC 2.3.1.16). Catalysed by acetyl-CoA acyltransferase: fadA, fadI.
* 2-Oxoglutarate <=> L-Glutamate. L-Glutamate + NADP+ + H2O <=> 2-Oxoglutarate + Ammonia + NADPH + H+ (R00248, EC 1.4.1.13, 1.4.1.4). Catalysed by glutamate dehydrogenase (NADP+): E4343_17290; glutamate synthase (NADPH) large chain: gltB (E4343_19050); glutamate synthase (NADPH) small chain: E4343_19045.
* trans-Anhydromevalonate 5-phosphate <=> Isopentenyl phosphate. trans-Anhydromevalonate 5-phosphate <=> Isopentenyl phosphate + CO2 (R12895, EC 4.1.1.126). Catalysed by flavin prenyltransferase: E4343_24130.
* 5-Oxopentanoate <=> Glutarate. 5-Oxopentanoate + NAD+ + H2O <=> Glutarate + NADH + H+ (R02401, EC 1.2.1.20). Catalysed by succinate-semialdehyde dehydrogenase / glutarate-semialdehyde dehydrogenase: E4343_00545, E4343_03515, E4343_19250.
* L-Lysine <=> D-Lysine (R00460, EC 5.1.1.10). Catalysed by amino-acid racemase: E4343_23695.
* Delta1-Piperideine-2-carboxylate <=> L-Pipecolate. L-Pipecolate + NADP+ <=> Delta1-Piperideine-2-carboxylate + NADPH + H+ (R02203, EC 1.5.1.21). Catalysed by delta1-piperideine-2-carboxylate reductase: E4343_07010.
* 2-Oxoadipate <=> (R)-2-Hydroxyglutarate. 2-Oxoadipate + Oxygen <=> (R)-2-Hydroxyglutarate + CO2 (R13011, EC 1.13.11.93). Catalysed by 2-oxoadipate dioxygenase/decarboxylase: E4343_07565.
* (R)-2-Hydroxyglutarate <=> 2-Oxoglutarate (R13036, EC 1.1.-.-). Catalysed by (R)-2-hydroxyglutarate dehydrogenase: E4343_05320.
* Hydroxypyruvate <=> D-Glycerate. D-Glycerate + NAD+ <=> Hydroxypyruvate + NADH + H+ (R01388, EC 1.1.1.81). Catalysed by glyoxylate/hydroxypyruvate/2-ketogluconate reductase: ghrB (E4343_15985); glyoxylate/hydroxypyruvate reductase: ghrA (E4343_06480).
* 2-Phosphoglycolate <=> Glycolate. 2-Phosphoglycolate + H2O <=> Glycolate + Orthophosphate (R01334, EC 3.1.3.18). Catalysed by phosphoglycolate phosphatase: E4343_07650, E4343_17760.
* Hydroxypyruvate <=> D-Glycerate. D-Glycerate + NADP+ <=> Hydroxypyruvate + NADPH + H+ (R01392, EC 1.1.1.79, 1.1.1.81). Catalysed by glyoxylate/hydroxypyruvate/2-ketogluconate reductase: ghrB; glyoxylate/hydroxypyruvate reductase: ghrA.
* Uridine <=> alpha-D-Ribose 1-phosphate. Uridine + Orthophosphate <=> Uracil + alpha-D-Ribose 1-phosphate (R01876, EC 2.4.2.2, 2.4.2.3). Catalysed by uridine phosphorylase: E4343_15040; purine/pyrimidine-nucleoside phosphorylase: ppnP.
* D-Xylulose <=> D-Xylulose 5-phosphate. ATP + D-Xylulose <=> ADP + D-Xylulose 5-phosphate (R01639, EC 2.7.1.17). Catalysed by xylulokinase: xylB (E4343_15780).
* Cob(II)yrinate a,c diamide <=> Adenosyl cobyrinate a,c diamide. 2 ATP + 2 Cob(II)yrinate a,c diamide + [Reduced NADPH---hemoprotein reductase] <=> 2 Triphosphate + 2 Adenosyl cobyrinate a,c diamide + [Oxidized NADPH---hemoprotein reductase] (R12184, EC 2.5.1.17). Catalysed by cob(I)alamin adenosyltransferase: cobO (E4343_02800).
* trans-Cinnamate <=> cis-3-(3-Carboxyethenyl)-3,5-cyclohexadiene-1,2-diol. trans-Cinnamate + Oxygen + NADH + H+ <=> cis-3-(3-Carboxyethenyl)-3,5-cyclohexadiene-1,2-diol + NAD+ (R06783, EC 1.14.12.19). Catalysed by 3-phenylpropionate/trans-cinnamate dioxygenase ferredoxin reductase component: E4343_20575.
* 4-Methylbenzyl alcohol <=> p-Tolualdehyde. 4-Methylbenzyl alcohol + NAD+ <=> p-Tolualdehyde + NADH + H+ (R05282, EC 1.1.1.90). Catalysed by aryl-alcohol dehydrogenase: E4343_06360, E4343_10450.
* 2-Methylbenzyl alcohol <=> 2-Methylbenzaldehyde. 2-Methylbenzyl alcohol + NAD+ <=> 2-Methylbenzaldehyde + NADH + H+ (R05348, EC 1.1.1.90). Catalysed by aryl-alcohol dehydrogenase: E4343_06360, E4343_10450.
* 3-Methylbenzyl alcohol <=> 3-Methylbenzaldehyde. 3-Methylbenzyl alcohol + NAD+ <=> 3-Methylbenzaldehyde + NADH + H+ (R05347, EC 1.1.1.90). Catalysed by aryl-alcohol dehydrogenase: E4343_06360, E4343_10450.
* 3,4-Dihydroxy-L-phenylalanine <=> 4,5-seco-Dopa. 3,4-Dihydroxy-L-phenylalanine + Oxygen <=> 4,5-seco-Dopa (R08836, EC 1.13.11.-). Catalysed by 4,5-DOPA dioxygenase extradiol: ygiD (E4343_19365).
* Coproporphyrin III <=> Fe-coproporphyrin III. Fe-coproporphyrin III + 2 H+ <=> Coproporphyrin III + Fe2+ (R11329, EC 4.99.1.9). Catalysed by protoporphyrin/coproporphyrin ferrochelatase: E4343_10730.
* L-Leucine <=> 4-Methyl-2-oxopentanoate. L-Leucine + 2-Oxoglutarate <=> 4-Methyl-2-oxopentanoate + L-Glutamate (R01090, EC 2.6.1.42). Catalysed by branched-chain amino acid aminotransferase: E4343_17055.
* Oxaloacetate <=> L-Aspartate. L-Aspartate + 2-Oxoglutarate <=> Oxaloacetate + L-Glutamate (R00355, EC 2.6.1.1). Catalysed by aspartate aminotransferase: E4343_07490.
* Pyruvate <=> L-Alanine. L-Alanine + 2-Oxoglutarate <=> Pyruvate + L-Glutamate (R00258, EC 2.6.1.2). Catalysed by alanine-synthesizing transaminase: E4343_24215.
* Glycine <=> 5-Aminolevulinate. Succinyl-CoA + Glycine <=> 5-Aminolevulinate + CoA + CO2 (R00830, EC 2.3.1.37). Catalysed by 5-aminolevulinate synthase: hemA (E4343_07035).
* N-Acetyl-L-citrulline <=> L-Citrulline. N-Acetyl-L-citrulline + H2O <=> Acetate + L-Citrulline (R09107, EC 3.5.1.16). Catalysed by acetylornithine deacetylase: argE.
* Anthraniloyl-CoA <=> 2-Methylquinolin-4-ol. Anthraniloyl-CoA + 2 Malonyl-CoA <=> 2-Methylquinolin-4-ol + 3 CO2 + 3 CoA (R12049, EC 2.3.1.-). Catalysed by acyl carrier protein: E4343_12045.
* Indoleglycerol phosphate <=> Indole. Indoleglycerol phosphate <=> Indole + D-Glyceraldehyde 3-phosphate (R02340, EC 4.2.1.20). Catalysed by tryptophan synthase alpha chain: trpA; tryptophan synthase beta chain: trpB.
* Acetate <=> Acetyl-CoA. ATP + Acetate + CoA <=> AMP + Diphosphate + Acetyl-CoA (R00235, EC 6.2.1.1). Catalysed by acetyl-CoA synthetase: acs (E4343_14695).
* L-Gulonate <=> L-Gulono-1,4-lactone. L-Gulono-1,4-lactone + H2O <=> L-Gulonate (R02933, EC 3.1.1.17). Catalysed by gluconolactonase: E4343_20730.
* CO2 <=> Formate. CO2 + Hydrogen <=> Formate (R12754, EC 1.17.98.5). Catalysed by formate dehydrogenase (hydrogenase) / hydrogen-dependent carbon dioxide reductase: E4343_04045.
* 5,10-Methylenetetrahydrofolate <=> 5-Methyltetrahydrofolate. 5-Methyltetrahydrofolate + NAD+ <=> 5,10-Methylenetetrahydrofolate + NADH + H+ (R07168, EC 1.5.1.54). Catalysed by methylenetetrahydrofolate reductase (NADH): metF (E4343_16885).
* L-4-Hydroxyphenylglycine + L-Arginine + L-Serine <=> Nocardicin G. 5 ATP + 3 L-4-Hydroxyphenylglycine + L-Arginine + L-Serine + H2O <=> 5 AMP + 5 Diphosphate + Nocardicin G + L-4-Hydroxyphenylglycyl-L-arginine (R10880). Catalysed by MbtH protein: E4343_23560.
* L-Lysine <=> Cadaverine. L-Lysine <=> Cadaverine + CO2 (R00462, EC 4.1.1.18). Catalysed by lysine decarboxylase: E4343_21565, E4343_21595.
* 5-Aminopentanal <=> 5-Aminopentanoate. 5-Aminopentanal + NAD+ + H2O <=> 5-Aminopentanoate + NADH + H+ (R12215, EC 1.2.1.19). Catalysed by aminobutyraldehyde dehydrogenase: E4343_22500, patD (E4343_22525).
* Thiamin monophosphate <=> Thiamine. Thiamin monophosphate + H2O <=> Thiamine + Orthophosphate (R02135, EC 3.1.3.1, 3.1.3.100). Catalysed by alkaline phosphatase: phoA; ribosome biogenesis GTPase / thiamine phosphate phosphatase: rsgA (E4343_14565).
* 3-Ureidopropionate <=> beta-Alanine. 3-Ureidopropionate + H2O <=> beta-Alanine + CO2 + Ammonia (R00905, EC 3.5.1.6). Catalysed by beta-ureidopropionase / N-carbamoyl-L-amino-acid hydrolase: E4343_03445.
* (R)-3-Ureidoisobutyrate <=> (R)-3-Amino-2-methylpropanoate. (R)-3-Ureidoisobutyrate + H2O <=> (R)-3-Amino-2-methylpropanoate + CO2 + Ammonia (R04666, EC 3.5.1.6). Catalysed by beta-ureidopropionase / N-carbamoyl-L-amino-acid hydrolase: E4343_03445.
* L-Threonine <=> 2-Oxobutanoate. L-Threonine <=> 2-Oxobutanoate + Ammonia (R00996, EC 4.3.1.19). Catalysed by threonine dehydratase: E4343_07930, E4343_16085, ilvA (E4343_17065).
* (Gal)1 (GlcNAc)2 (S)1 <=> (Gal)1 (GlcNAc)1 (S)1. G13074 + H2O <=> G01391 + N-Acetyl-D-glucosamine (R07809, EC 3.2.1.52). Catalysed by hexosaminidase: E4343_10100, E4343_13975.
* (Gal)1 (GlcNAc)2 (S)2 <=> (Gal)1 (GlcNAc)1 (S)1. G13073 + H2O <=> G01391 + N-Acetyl-D-glucosamine 6-sulfate (R07810, EC 3.2.1.52). Catalysed by hexosaminidase: E4343_10100, E4343_13975.
* 7,8-Dihydroneopterin 3'-triphosphate <=> 6-Pyruvoyltetrahydropterin. 7,8-Dihydroneopterin 3'-triphosphate <=> 6-Pyruvoyltetrahydropterin + Triphosphate (R04286, EC 4.2.3.12). Catalysed by 6-pyruvoyltetrahydropterin/6-carboxytetrahydropterin synthase: queD.
* Ammonia <=> L-Glutamine. ATP + L-Glutamate + Ammonia <=> ADP + Orthophosphate + L-Glutamine (R00253, EC 6.3.1.2). Catalysed by glutamine synthetase: E4343_16450.
* (2R)-3-Sulfolactate <=> 3-Sulfopyruvate. (2R)-3-Sulfolactate + NAD+ <=> 3-Sulfopyruvate + NADH + H+ (R07136, EC 1.1.1.37). Catalysed by malate dehydrogenase: mdh.
* L-Aspartate 4-semialdehyde <=> L-2,4-Diaminobutanoate. L-Glutamate + L-Aspartate 4-semialdehyde <=> 2-Oxoglutarate + L-2,4-Diaminobutanoate (R06977, EC 2.6.1.76). Catalysed by diaminobutyrate-2-oxoglutarate transaminase: E4343_04070.
* 4-Fumarylacetoacetate <=> Acetoacetate + Fumarate. Acetoacetate + Fumarate <=> 4-Fumarylacetoacetate + H2O (R01364, EC 3.7.1.2). Catalysed by fumarylacetoacetate (FAA) hydrolase: E4343_04675.
* 3-Oxopropanoate <=> Acetyl-CoA. 3-Oxopropanoate + CoA + NAD+ <=> Acetyl-CoA + CO2 + NADH + H+ (R00705, EC 1.2.1.18, 1.2.1.27). Catalysed by malonate-semialdehyde dehydrogenase (acetylating) / methylmalonate-semialdehyde dehydrogenase: E4343_13620, E4343_17440.
* 3-Oxopropanoate <=> Acetyl-CoA. 3-Oxopropanoate + CoA + NADP+ <=> Acetyl-CoA + CO2 + NADPH + H+ (R00706, EC 1.2.1.18). Catalysed by malonate-semialdehyde dehydrogenase (acetylating) / methylmalonate-semialdehyde dehydrogenase: E4343_13620, E4343_17440.
* O-Phospho-L-homoserine <=> L-Threonine. O-Phospho-L-homoserine + H2O <=> L-Threonine + Orthophosphate (R01466, EC 4.2.3.1). Catalysed by threonine synthase: thrC (E4343_13205).
* Reduced FMN <=> FMN. Reduced FMN + NAD+ <=> FMN + NADH + H+ (R05705, EC 1.5.1.36, 1.5.1.41). Catalysed by flavin reductase (NADH): hpaC (E4343_13480); NAD(P)H-flavin reductase: E4343_14965.
* Acetoacetate <=> (R)-3-Hydroxybutanoate. (R)-3-Hydroxybutanoate + NAD+ <=> Acetoacetate + NADH + H+ (R01361, EC 1.1.1.30). Catalysed by 3-hydroxybutyrate dehydrogenase: E4343_13675.
* 1-Dephospho-KDO2-lipid A <=> 1-PEtN-KDO2-lipid A. Phosphatidylethanolamine + 1-Dephospho-KDO2-lipid A <=> Diacylglycerol + 1-PEtN-KDO2-lipid A (R12202, EC 2.7.8.43). Catalysed by lipid A ethanolaminephosphotransferase: eptA (E4343_05160).
* L-Serine <=> Pyruvate. L-Serine <=> Pyruvate + Ammonia (R00220, EC 4.3.1.17, 4.3.1.19). Catalysed by L-serine dehydratase: sdaA (E4343_02005), E4343_07975; threonine dehydratase: E4343_07930, E4343_16085, ilvA.
* 8-Amino-7-(carboxyamino)nonanoate <=> Dethiobiotin. 8-Amino-7-(carboxyamino)nonanoate + ATP <=> Dethiobiotin + ADP + Orthophosphate (R12934, EC 6.3.3.3). Catalysed by dethiobiotin synthetase: bioD.
* Decaprenol phosphate + UDP-N-acetyl-D-glucosamine <=> GlcNAc-pyrophosphoryldecaprenol. UDP-N-acetyl-D-glucosamine + Decaprenol phosphate <=> UMP + GlcNAc-pyrophosphoryldecaprenol (R12075, EC 2.7.8.35). Catalysed by UDP-GlcNAc:undecaprenyl-phosphate/decaprenyl-phosphate GlcNAc-1-phosphate transferase: wecA (E4343_01565), E4343_08120, wecA (E4343_15485).
* S-Adenosyl-L-homocysteine <=> L-Homocysteine. S-Adenosyl-L-homocysteine + H2O <=> Adenosine + L-Homocysteine (R00192, EC 3.13.2.1). Catalysed by adenosylhomocysteinase: E4343_09400.
* 1D-myo-Inositol 3-phosphate <=> myo-Inositol. 1D-myo-Inositol 3-phosphate + H2O <=> myo-Inositol + Orthophosphate (R01187, EC 3.1.3.25). Catalysed by myo-inositol-1(or 4)-monophosphatase: E4343_00425, suhB (E4343_22585).
* 6-Phospho-D-gluconate <=> 2-Dehydro-3-deoxy-6-phospho-D-gluconate. 6-Phospho-D-gluconate <=> 2-Dehydro-3-deoxy-6-phospho-D-gluconate + H2O (R02036, EC 4.2.1.12). Catalysed by phosphogluconate dehydratase: E4343_18290.
* (S)-Malate <=> Pyruvate + CO2. (S)-Malate + NADP+ <=> Pyruvate + CO2 + NADPH + H+ (R00216, EC 1.1.1.40). Catalysed by malate dehydrogenase (oxaloacetate-decarboxylating)(NADP+): E4343_23335.
* 2-Oxo-2,3-dihydrofuran-5-acetate <=> 3-Oxoadipate. 2-Oxo-2,3-dihydrofuran-5-acetate + H2O <=> 3-Oxoadipate (R02991, EC 3.1.1.24). Catalysed by 3-oxoadipate enol-lactonase: pcaD (E4343_00810).
* sn-Glycerol 3-phosphate <=> 1-Acyl-sn-glycerol 3-phosphate. sn-Glycerol 3-phosphate + Acyl-CoA <=> 1-Acyl-sn-glycerol 3-phosphate + CoA (R00851, EC 2.3.1.15). Catalysed by glycerol-3-phosphate O-acyltransferase: E4343_18475.
* 1-Acyl-sn-glycerol 3-phosphate <=> Phosphatidate. Phosphatidate + CoA <=> 1-Acyl-sn-glycerol 3-phosphate + Acyl-CoA (R02241, EC 2.3.1.51). Catalysed by 1-acyl-sn-glycerol-3-phosphate acyltransferase: E4343_19495.
* (S)-1-Pyrroline-5-carboxylate <=> L-Proline. L-Proline + NAD+ <=> (S)-1-Pyrroline-5-carboxylate + NADH + H+ (R01248, EC 1.5.1.2). Catalysed by pyrroline-5-carboxylate reductase: E4343_20210.
* 1,6-Anhydro-N-acetyl-beta-muramate <=> N-Acetylmuramic acid 6-phosphate. ATP + 1,6-Anhydro-N-acetyl-beta-muramate + H2O <=> ADP + N-Acetylmuramic acid 6-phosphate (R12755, EC 2.7.1.170). Catalysed by anhydro-N-acetylmuramic acid kinase: anmK (E4343_05100).
* Prephenate <=> L-Arogenate. Oxaloacetate + L-Arogenate <=> L-Aspartate + Prephenate (R01731, EC 2.6.1.57). Catalysed by aromatic-amino-acid transaminase: E4343_00580, E4343_18560.
* Benzyl alcohol <=> Benzaldehyde. Benzyl alcohol + NAD+ <=> Benzaldehyde + NADH + H+ (R01763, EC 1.1.1.90). Catalysed by aryl-alcohol dehydrogenase: E4343_06360, E4343_10450.
* L-Ornithine <=> D-Ornithine (R00672, EC 5.1.1.10). Catalysed by amino-acid racemase: E4343_23695.
* L-Arogenate <=> L-Phenylalanine. L-Arogenate <=> L-Phenylalanine + H2O + CO2 (R00691, EC 4.2.1.51, 4.2.1.91). Catalysed by cyclohexadienyl dehydratase: E4343_18550; chorismate mutase / prephenate dehydratase: pheA.
* N,N'-Diacetyllegionaminate <=> CMP-N,N'-diacetyllegionaminate. CTP + N,N'-Diacetyllegionaminate <=> CMP-N,N'-diacetyllegionaminate + Diphosphate (R10182, EC 2.7.7.82). Catalysed by CMP-N,N'-diacetyllegionaminic acid synthase: E4343_08210.
* N-Acetyl-D-glucosamine <=> N-Acetyl-D-glucosamine 6-phosphate. ATP + N-Acetyl-D-glucosamine <=> ADP + N-Acetyl-D-glucosamine 6-phosphate (R01201, EC 2.7.1.59). Catalysed by N-acetylglucosamine kinase: E4343_03340, nagK (E4343_06120).
* L-Ornithine <=> Putrescine. L-Ornithine <=> Putrescine + CO2 (R00670, EC 4.1.1.17). Catalysed by ornithine decarboxylase: speF (E4343_14095), speF (E4343_20140).
* Starch <=> D-Glucose 1-phosphate. Starch + Orthophosphate <=> Amylose + D-Glucose 1-phosphate (R02111, EC 2.4.1.1). Catalysed by glycogen phosphorylase: E4343_17540, malP (E4343_17580); 4-alpha-glucanotransferase: malQ (E4343_17585); glycogen debranching enzyme: glgX (E4343_17525).
* Thiosulfate <=> Tetrathionate. 2 Thiosulfate + 2 Ferricytochrome c <=> Tetrathionate + 2 Ferrocytochrome c (R00029, EC 1.8.2.2). Catalysed by thiosulfate dehydrogenase: E4343_22535.
* UDP-glucuronate <=> UDP-D-galacturonate (R01385, EC 5.1.3.6). Catalysed by UDP-glucuronate 4-epimerase: E4343_02560.
* Hexadecanoic acid <=> Palmitoyl-CoA. ATP + Hexadecanoic acid + CoA <=> AMP + Palmitoyl-CoA + Diphosphate (R01280, EC 6.2.1.3). Catalysed by long-chain-fatty-acid---CoA ligase: fadD (E4343_02270), E4343_03855, E4343_12865.
* Ubiquinone + NADH + H+ => Ubiquinol + NAD+. Ubiquinone + NADH + H+ + 4 H+ <=> Ubiquinol + NAD+ + 4 H+ (R11945, EC 7.1.1.2). Catalysed by NADH-quinone oxidoreductase subunit A: E4343_24225; NADH-quinone oxidoreductase subunit B: E4343_24230; NADH-quinone oxidoreductase subunit E: nuoE (E4343_24240); NADH-quinone oxidoreductase subunit F: nuoF (E4343_24245); NADH-quinone oxidoreductase subunit G: nuoG (E4343_24250); NADH-quinone oxidoreductase subunit H: nuoH (E4343_24255); NADH-quinone oxidoreductase subunit I: nuoI (E4343_24260); NADH-quinone oxidoreductase subunit J: nuoJ (E4343_24265); NADH-quinone oxidoreductase subunit K: nuoK (E4343_24270); NADH-quinone oxidoreductase subunit L: nuoL (E4343_24275); NADH-quinone oxidoreductase subunit M: nuoM (E4343_24280); NADH-quinone oxidoreductase subunit N: nuoN (E4343_24285); NADH-quinone oxidoreductase subunit C/D: nuoC (E4343_24235).
* D-Ribose 5-phosphate <=> 5-Phospho-alpha-D-ribose 1-diphosphate. ATP + D-Ribose 5-phosphate <=> AMP + 5-Phospho-alpha-D-ribose 1-diphosphate (R01049, EC 2.7.6.1). Catalysed by ribose-phosphate pyrophosphokinase: E4343_06210.
* 2-Oxoadipate <=> Glutaryl-CoA. 2-Oxoadipate + CoA + NAD+ <=> Glutaryl-CoA + CO2 + NADH + H+ (R01933, EC 1.2.1.-). Catalysed by dihydrolipoyl dehydrogenase: E4343_16920, lpdA; 2-oxoglutarate dehydrogenase E2 component (dihydrolipoamide succinyltransferase): odhB.
* Malonyl-[acyl-carrier protein] + Hexadecanoyl-[acp] <=> 3-Oxostearoyl-[acp]. Hexadecanoyl-[acp] + Malonyl-[acyl-carrier protein] <=> 3-Oxostearoyl-[acp] + Acyl-carrier protein + CO2 (R07762, EC 2.3.1.179, 2.3.1.41). Catalysed by 3-oxoacyl-[acyl-carrier-protein] synthase I: E4343_12000, fabB; 3-oxoacyl-[acyl-carrier-protein] synthase II: fabF, E4343_11985.
* 3-Oxostearoyl-[acp] <=> (3R)-3-Hydroxyoctadecanoyl-[acyl-carrier protein]. 3-Oxostearoyl-[acp] + NADPH + H+ <=> (3R)-3-Hydroxyoctadecanoyl-[acyl-carrier protein] + NADP+ (R07763, EC 1.1.1.100). Catalysed by 3-oxoacyl-[acyl-carrier protein] reductase: fabG, E4343_13540, E4343_15660, E4343_15690, E4343_18600, E4343_21820.
* (3R)-3-Hydroxyoctadecanoyl-[acyl-carrier protein] <=> (2E)-Octadecenoyl-[acp]. (3R)-3-Hydroxyoctadecanoyl-[acyl-carrier protein] <=> (2E)-Octadecenoyl-[acp] + H2O (R07764, EC 2.3.1.-, 4.2.1.-). Catalysed by 3-hydroxyacyl-[acyl-carrier-protein] dehydratase: fabZ.
* Octanoic acid <=> [Lipoyl-carrier protein E2]-N6-octanoyl-L-lysine. ATP + Octanoic acid + Lipoyl-carrier protein E2 <=> [Lipoyl-carrier protein E2]-N6-octanoyl-L-lysine + AMP + Diphosphate (R12429, EC 6.3.1.20). Catalysed by lipoate---protein ligase: E4343_05400.
* Retinol <=> Retinal. Retinol + NAD+ <=> Retinal + NADH + H+ (R02124, EC 1.1.1.1). Catalysed by S-(hydroxymethyl)glutathione dehydrogenase / alcohol dehydrogenase: E4343_08355; alcohol dehydrogenase, propanol-preferring: adhP (E4343_04160).
* CoA <=> Acyl-carrier protein. CoA + Apo-[acyl-carrier protein] <=> Adenosine 3',5'-bisphosphate + Acyl-carrier protein (R01625, EC 2.7.8.7). Catalysed by holo-[acyl-carrier protein] synthase: E4343_22410; enterobactin synthetase component D / holo-[acyl-carrier protein] synthase: E4343_00200.
* Acyl-carrier protein <=> Pantetheine 4'-phosphate. Acyl-carrier protein + H2O <=> Pantetheine 4'-phosphate + Apo-[acyl-carrier protein] (R01623, EC 3.1.4.14). Catalysed by acyl carrier protein phosphodiesterase: E4343_11165.
* Pantetheine 4'-phosphate <=> Dephospho-CoA. Dephospho-CoA + H2O <=> Pantetheine 4'-phosphate + AMP (R03036, EC 3.6.1.9). Catalysed by nucleoside triphosphate diphosphatase: mazG (E4343_12600).
* Acetoacetyl-CoA <=> Acetoacetate. Succinyl-CoA + Acetoacetate <=> Succinate + Acetoacetyl-CoA (R00410, EC 2.8.3.5). Catalysed by 3-oxoacid CoA-transferase subunit A: E4343_13700; 3-oxoacid CoA-transferase subunit B: E4343_13695.
* Acetoacetyl-CoA <=> (S)-3-Hydroxybutanoyl-CoA. (S)-3-Hydroxybutanoyl-CoA + NADP+ <=> Acetoacetyl-CoA + NADPH + H+ (R01976, EC 1.1.1.157). Catalysed by 3-hydroxybutyryl-CoA dehydrogenase: E4343_00625, E4343_07025, E4343_13685.
* (S)-3-Hydroxybutanoyl-CoA <=> (R)-3-Hydroxybutanoyl-CoA (R03276, EC 5.1.2.3). Catalysed by 3-hydroxyacyl-CoA dehydrogenase / enoyl-CoA hydratase / 3-hydroxybutyryl-CoA epimerase: fadJ; 3-hydroxyacyl-CoA dehydrogenase / enoyl-CoA hydratase / 3-hydroxybutyryl-CoA epimerase / enoyl-CoA isomerase: fadB.
